Published model iAI549: Biotin metabolism
Organism: an organism that the file does not name
1 reaction and 1 gene.
The model file names no subsystems; reactions are grouped by the subsystem or pathway that their identifiers have in BiGG, VMH, KEGG or MetaCyc, so a group may be only a fragment of its pathway.

reaction | equation | compartment | EC | gene rule | PMID
biotin acetyl CoA carboxylase ligase | ATP + Biotin + H => Biotinyl 5 AMP + Diphosphate | cytosol | 6.2.1.11, 6.3.4.10, 6.3.4.11 | 235 | -